# Biosynthesis of secondary metabolites - Bifidobacterium dentium JCM 1195 = DSM 20436 (part 2 of 2)
KEGG pathway bdn01110
Organism: Bifidobacterium dentium JCM 1195 = DSM 20436 (Prokaryotes > Bacteria > Actinomycetota > Bifidobacterium)
Genes are placed on KEGG's reference pathway by orthology. The organism may not use every step.

[Further reactions]
- Dimethylallyl diphosphate <=> tRNA containing 6-isopentenyladenosine. Dimethylallyl diphosphate + tRNA adenine <=> Diphosphate + tRNA containing 6-isopentenyladenosine (R01122, EC 2.5.1.75). Catalysed by tRNA dimethylallyltransferase: BBDE_1362.
- Dimethylallyl diphosphate <=> 1-Hydroxy-2-methyl-2-butenyl 4-diphosphate. Dimethylallyl diphosphate + 2 Oxidized ferredoxin + H2O <=> 1-Hydroxy-2-methyl-2-butenyl 4-diphosphate + 2 Reduced ferredoxin + 2 H+ (R08210, EC 1.17.7.4). Catalysed by 4-hydroxy-3-methylbut-2-en-1-yl diphosphate reductase: BBDE_1441.
- Menaquinone <=> Menaquinol. Menaquinone + H+ + NADH <=> Menaquinol + NAD+ (R02964, EC 1.6.5.2). Catalysed by NAD(P)H dehydrogenase (quinone): BBDE_1610.
- 6-Amino-6-deoxyfutalosine <=> Futalosine. 6-Amino-6-deoxyfutalosine + H2O <=> Futalosine + Ammonia (R10695, EC 3.5.4.40). Catalysed by aminodeoxyfutalosine deaminase: BBDE_0451.
- Phylloquinol <=> Phylloquinone. Phylloquinone + NADH + H+ <=> Phylloquinol + NAD+ (R03816, EC 1.6.5.2). Catalysed by NAD(P)H dehydrogenase (quinone): BBDE_1610.
- L-Valine <=> 3-Methyl-2-oxobutanoic acid. L-Valine + Pyruvate <=> 3-Methyl-2-oxobutanoic acid + L-Alanine (R01215, EC 2.6.1.66). Catalysed by alanine-synthesizing transaminase: BBDE_1092.
- 2-Oxoglutarate <=> Succinyl-CoA. 2-Oxoglutarate + CoA + NAD+ <=> Succinyl-CoA + CO2 + NADH + H+ (R08549, EC 1.2.1.105). Catalysed by dihydrolipoyl dehydrogenase: BBDE_1246.
- L-Glutamate <=> 2-Oxoglutarate. 2 L-Glutamate + NADP+ <=> L-Glutamine + 2-Oxoglutarate + NADPH + H+ (R00114, EC 1.4.1.13). Catalysed by glutamate synthase (NADPH) large chain: BBDE_1032; glutamate synthase (NADPH) small chain: BBDE_1033.
- L-Glutamate <=> L-Glutamyl 5-phosphate. ATP + L-Glutamate <=> ADP + L-Glutamyl 5-phosphate (R00239, EC 2.7.2.11). Catalysed by glutamate 5-kinase: BBDE_0332.
- L-Glutamate <=> N-Acetyl-L-glutamate. Acetyl-CoA + L-Glutamate <=> CoA + N-Acetyl-L-glutamate (R00259, EC 2.3.1.1). Catalysed by glutamate N-acetyltransferase / amino-acid N-acetyltransferase: BBDE_1236.
- N-Acetyl-L-glutamate <=> N-Acetyl-L-glutamate 5-phosphate. ATP + N-Acetyl-L-glutamate <=> ADP + N-Acetyl-L-glutamate 5-phosphate (R02649, EC 2.7.2.8). Catalysed by acetylglutamate kinase: BBDE_1235.
- 3-Phospho-D-glycerate <=> 3-Phospho-D-glyceroyl phosphate. ATP + 3-Phospho-D-glycerate <=> ADP + 3-Phospho-D-glyceroyl phosphate (R01512, EC 2.7.2.3). Catalysed by phosphoglycerate kinase: BBDE_1086.
- 3-Phospho-D-glycerate <=> 3-Phosphonooxypyruvate. 3-Phospho-D-glycerate + NAD+ <=> 3-Phosphonooxypyruvate + NADH + H+ (R01513, EC 1.1.1.95). Catalysed by D-3-phosphoglycerate dehydrogenase / 2-oxoglutarate reductase: BBDE_1474.
- L-Serine <=> Pyruvate. L-Serine <=> Pyruvate + Ammonia (R00220, EC 4.3.1.17, 4.3.1.19). Catalysed by L-serine dehydratase: BBDE_0836; threonine dehydratase: BBDE_2087.
- L-Serine <=> O-Phospho-L-serine. O-Phospho-L-serine + H2O <=> L-Serine + Orthophosphate (R00582, EC 3.1.3.3). Catalysed by phosphoserine phosphatase: BBDE_0718.
- O-Phospho-L-serine <=> 3-Phosphonooxypyruvate. O-Phospho-L-serine + 2-Oxoglutarate <=> 3-Phosphonooxypyruvate + L-Glutamate (R04173, EC 2.6.1.52). Catalysed by phosphoserine aminotransferase: BBDE_0498.
- L-Serine <=> L-Cysteine. L-Serine + Hydrogen sulfide <=> L-Cysteine + H2O (R00891, EC 4.2.1.22). Catalysed by cystathionine beta-synthase: BBDE_0641.
- L-Serine <=> L-Cystathionine. L-Serine + L-Homocysteine <=> L-Cystathionine + H2O (R01290, EC 4.2.1.22). Catalysed by cystathionine beta-synthase: BBDE_0641.
- L-Cystathionine <=> L-Homocysteine. L-Cystathionine + H2O <=> L-Homocysteine + Ammonia + Pyruvate (R01286, EC 4.4.1.13). Catalysed by cysteine-S-conjugate beta-lyase: BBDE_0667; cysteine-S-conjugate beta-lyase: BBDE_0046.
- 2-(2'-Methylthio)ethylmalic acid <=> 3-(2'-Methylthio)ethylmalic acid (R08620, EC 4.2.1.170). Catalysed by 3-isopropylmalate/(R)-2-methylmalate dehydratase large subunit: BBDE_0255.
- 2-Oxo-5-methylthiopentanoic acid <=> Homomethionine. 2-Oxo-5-methylthiopentanoic acid + L-Amino acid <=> Homomethionine + 2-Oxo acid (R08622, EC 2.6.1.-). Catalysed by branched-chain amino acid aminotransferase: BBDE_1027.
- L-Homocysteine <=> L-Methionine. 5-Methyltetrahydropteroyltri-L-glutamate + L-Homocysteine <=> Tetrahydropteroyltri-L-glutamate + L-Methionine (R04405, EC 2.1.1.14). Catalysed by 5-methyltetrahydropteroyltriglutamate--homocysteine methyltransferase: BBDE_1039.
- D-Glycerate <=> 2-Phospho-D-glycerate. D-Glycerate + ATP <=> 2-Phospho-D-glycerate + ADP (R08572, EC 2.7.1.165). Catalysed by glycerate 2-kinase: BBDE_1314.
- 2-Phospho-D-glycerate <=> Phosphoenolpyruvate. 2-Phospho-D-glycerate <=> Phosphoenolpyruvate + H2O (R00658, EC 4.2.1.11). Catalysed by enolase 1/2/3: BBDE_0830.
- 2-Phospho-D-glycerate <=> 3-Phospho-D-glycerate (R01518, EC 5.4.2.11). Catalysed by 2,3-bisphosphoglycerate-dependent phosphoglycerate mutase: BBDE_0492, BBDE_1167.
- Ammonia <=> L-Glutamine. L-Glutamine + H2O <=> L-Glutamate + Ammonia (R00256, EC 6.3.5.5). Catalysed by carbamoyl-phosphate synthase large subunit: BBDE_0707; carbamoyl-phosphate synthase small subunit: BBDE_0706.
- L-Proline <=> (S)-1-Pyrroline-5-carboxylate. L-Proline + NAD+ <=> (S)-1-Pyrroline-5-carboxylate + NADH + H+ (R01248, EC 1.5.1.2). Catalysed by pyrroline-5-carboxylate reductase: BBDE_0785.
- L-Proline <=> (S)-1-Pyrroline-5-carboxylate. L-Proline + NADP+ <=> (S)-1-Pyrroline-5-carboxylate + NADPH + H+ (R01251, EC 1.5.1.2). Catalysed by pyrroline-5-carboxylate reductase: BBDE_0785.
- Links sn-Glycerol 3-phosphate and Glycerol. sn-Glycerol 3-phosphate + H2O <=> Glycerol + Orthophosphate (R00841, EC 3.1.3.21). Catalysed by glycerol-1-phosphatase: BBDE_1223.
- Links Triacylglycerol and 1,2-Diacyl-sn-glycerol. Triacylglycerol + H2O <=> 1,2-Diacyl-sn-glycerol + Fatty acid (R02250, EC 3.1.1.3). Catalysed by triacylglycerol lipase: BBDE_0287.
- Phosphatidate <=> CDP-diacylglycerol. CTP + Phosphatidate <=> Diphosphate + CDP-diacylglycerol (R01799, EC 2.7.7.41). Catalysed by phosphatidate cytidylyltransferase: BBDE_1143.
- Phosphatidate <=> 1-Acyl-sn-glycerol 3-phosphate. Phosphatidate + CoA <=> 1-Acyl-sn-glycerol 3-phosphate + Acyl-CoA (R02241, EC 2.3.1.51). Catalysed by 1-acyl-sn-glycerol-3-phosphate acyltransferase: BBDE_1348.
- 1,2-Diacyl-sn-glycerol <=> Phosphatidate. ATP + 1,2-Diacyl-sn-glycerol <=> ADP + Phosphatidate (R02240, EC 2.7.1.107). Catalysed by diacylglycerol kinase (ATP): BBDE_0205, BBDE_0462.
- L-Glutamate 5-semialdehyde <=> L-Glutamyl 5-phosphate. L-Glutamate 5-semialdehyde + Orthophosphate + NADP+ <=> L-Glutamyl 5-phosphate + NADPH + H+ (R03313, EC 1.2.1.41). Catalysed by glutamate-5-semialdehyde dehydrogenase: BBDE_1204.
- N-Acetyl-L-glutamate 5-semialdehyde <=> N-Acetyl-L-glutamate 5-phosphate. N-Acetyl-L-glutamate 5-semialdehyde + Orthophosphate + NADP+ <=> N-Acetyl-L-glutamate 5-phosphate + NADPH + H+ (R03443, EC 1.2.1.38). Catalysed by N-acetyl-gamma-glutamyl-phosphate reductase: BBDE_1237.
- sn-Glycerol 3-phosphate <=> Glycerone phosphate. sn-Glycerol 3-phosphate + NAD+ <=> Glycerone phosphate + NADH + H+ (R00842, EC 1.1.1.94). Catalysed by glycerol-3-phosphate dehydrogenase (NAD(P)+): BBDE_0269.
- sn-Glycerol 3-phosphate <=> Glycerone phosphate. sn-Glycerol 3-phosphate + NADP+ <=> Glycerone phosphate + NADPH + H+ (R00844, EC 1.1.1.94). Catalysed by glycerol-3-phosphate dehydrogenase (NAD(P)+): BBDE_0269.
- D-Ribulose 5-phosphate <=> D-Xylulose 5-phosphate (R01529, EC 5.1.3.1). Catalysed by ribulose-phosphate 3-epimerase: BBDE_1135.
- D-Fructose 1,6-bisphosphate <=> Glycerone phosphate + D-Glyceraldehyde 3-phosphate (R01068, EC 4.1.2.13). Catalysed by fructose-bisphosphate aldolase, class II: BBDE_0080.
- D-Glyceraldehyde 3-phosphate <=> Glycerone phosphate (R01015, EC 5.3.1.1). Catalysed by triosephosphate isomerase (TIM): BBDE_1089.
- D-Glyceraldehyde 3-phosphate <=> 3-Phospho-D-glyceroyl phosphate. D-Glyceraldehyde 3-phosphate + Orthophosphate + NAD+ <=> 3-Phospho-D-glyceroyl phosphate + NADH + H+ (R01061, EC 1.2.1.12). Catalysed by glyceraldehyde 3-phosphate dehydrogenase (phosphorylating): BBDE_1439.
- D-Glyceraldehyde 3-phosphate + D-Fructose 6-phosphate <=> D-Erythrose 4-phosphate + D-Xylulose 5-phosphate. D-Fructose 6-phosphate + D-Glyceraldehyde 3-phosphate <=> D-Erythrose 4-phosphate + D-Xylulose 5-phosphate (R01067, EC 2.2.1.1). Catalysed by transketolase: BBDE_1094.
- D-Glyceraldehyde 3-phosphate + Sedoheptulose 7-phosphate <=> D-Xylulose 5-phosphate + D-Ribose 5-phosphate. Sedoheptulose 7-phosphate + D-Glyceraldehyde 3-phosphate <=> D-Ribose 5-phosphate + D-Xylulose 5-phosphate (R01641, EC 2.2.1.1). Catalysed by transketolase: BBDE_1094.
- D-Ribose 5-phosphate <=> 5-Phospho-alpha-D-ribose 1-diphosphate. ATP + D-Ribose 5-phosphate <=> AMP + 5-Phospho-alpha-D-ribose 1-diphosphate (R01049, EC 2.7.6.1). Catalysed by ribose-phosphate pyrophosphokinase: BBDE_1201, BBDE_1904.
- D-Ribose 5-phosphate <=> D-Ribulose 5-phosphate (R01056, EC 5.3.1.6). Catalysed by ribose 5-phosphate isomerase A: BBDE_0455.
- D-Glyceraldehyde 3-phosphate + Sedoheptulose 7-phosphate <=> D-Erythrose 4-phosphate + D-Fructose 6-phosphate. Sedoheptulose 7-phosphate + D-Glyceraldehyde 3-phosphate <=> D-Erythrose 4-phosphate + D-Fructose 6-phosphate (R08575, EC 2.2.1.2). Catalysed by transaldolase: BBDE_1093.
- 2-Oxoadipate <=> Glutaryl-CoA. 2-Oxoadipate + CoA + NAD+ <=> Glutaryl-CoA + CO2 + NADH + H+ (R01933, EC 1.2.1.-). Catalysed by dihydrolipoyl dehydrogenase: BBDE_1246.
- Indole <=> L-Tryptophan. L-Serine + Indole <=> L-Tryptophan + H2O (R00674, EC 4.2.1.20). Catalysed by tryptophan synthase alpha chain: BBDE_1137; tryptophan synthase beta chain: BBDE_1138.
- Propanoyl-CoA <=> (S)-Methylmalonyl-CoA. ATP + Propanoyl-CoA + HCO3- <=> ADP + Orthophosphate + (S)-Methylmalonyl-CoA (R01859, EC 6.4.1.3). Catalysed by propionyl-CoA carboxylase beta subunit: BBDE_0343; acetyl-CoA/propionyl-CoA/long-chain acyl-CoA carboxylase, biotin carboxylase, biotin carboxyl carrier protein: BBDE_0097, BBDE_0342.
- Prephenate <=> 3-(4-Hydroxyphenyl)pyruvate. Prephenate + NAD+ <=> 3-(4-Hydroxyphenyl)pyruvate + CO2 + NADH + H+ (R01728, EC 1.3.1.12). Catalysed by prephenate dehydrogenase: BBDE_1424.
- Isocitrate <=> Oxalosuccinate. Isocitrate + NADP+ <=> Oxalosuccinate + NADPH + H+ (R01899, EC 1.1.1.42). Catalysed by isocitrate dehydrogenase: BBDE_1152.
- Oxalosuccinate <=> 2-Oxoglutarate. Oxalosuccinate <=> 2-Oxoglutarate + CO2 (R00268, EC 1.1.1.42). Catalysed by isocitrate dehydrogenase: BBDE_1152.
- D-Glucose 1-phosphate <=> alpha-D-Glucose 6-phosphate (R00959, EC 5.4.2.2). Catalysed by phosphoglucomutase: BBDE_0459.
- alpha-D-Glucose 6-phosphate <=> beta-D-Glucose 6-phosphate (R02739, EC 5.3.1.9). Catalysed by glucose-6-phosphate isomerase: BBDE_0320.
- beta-D-Glucose 6-phosphate <=> D-Glucono-1,5-lactone 6-phosphate. beta-D-Glucose 6-phosphate + NADP+ <=> D-Glucono-1,5-lactone 6-phosphate + NADPH + H+ (R02736, EC 1.1.1.363, 1.1.1.49). Catalysed by glucose-6-phosphate 1-dehydrogenase: BBDE_0812.
- D-Glucono-1,5-lactone 6-phosphate <=> 6-Phospho-D-gluconate. D-Glucono-1,5-lactone 6-phosphate + H2O <=> 6-Phospho-D-gluconate (R02035, EC 3.1.1.31). Catalysed by 6-phosphogluconolactonase: BBDE_0810.
- 6-Phospho-D-gluconate <=> D-Ribulose 5-phosphate. 6-Phospho-D-gluconate + NADP+ <=> D-Ribulose 5-phosphate + CO2 + NADPH + H+ (R01528, EC 1.1.1.44). Catalysed by 6-phosphogluconate dehydrogenase: BBDE_0282, BBDE_0809.
- 6-Phospho-D-gluconate <=> D-Ribulose 5-phosphate. 6-Phospho-D-gluconate + NAD+ <=> D-Ribulose 5-phosphate + CO2 + NADH + H+ (R10221, EC 1.1.1.343). Catalysed by 6-phosphogluconate dehydrogenase: BBDE_0282, BBDE_0809.
- beta-D-Glucose 6-phosphate <=> D-Glucono-1,5-lactone 6-phosphate. beta-D-Glucose 6-phosphate + NAD+ <=> D-Glucono-1,5-lactone 6-phosphate + NADH + H+ (R10907, EC 1.1.1.363). Catalysed by glucose-6-phosphate 1-dehydrogenase: BBDE_0812.
- alpha-D-Glucose 6-phosphate <=> beta-D-Fructose 6-phosphate (R02740, EC 5.3.1.9). Catalysed by glucose-6-phosphate isomerase: BBDE_0320.
- alpha-D-Glucose 6-phosphate <=> D-Fructose 6-phosphate (R13199, EC 5.3.1.9). Catalysed by glucose-6-phosphate isomerase: BBDE_0320.
- D-Glucose 1-phosphate <=> D-Glucose 6-phosphate (R08639, EC 5.4.2.2). Catalysed by phosphoglucomutase: BBDE_0459.
- D-Gluconic acid <=> 6-Phospho-D-gluconate. ATP + D-Gluconic acid <=> ADP + 6-Phospho-D-gluconate (R01737, EC 2.7.1.12). Catalysed by gluconokinase: BBDE_0284.
- D-Glucose 6-phosphate <=> D-Fructose 6-phosphate (R00771, EC 5.3.1.9). Catalysed by glucose-6-phosphate isomerase: BBDE_0320.
- D-Glucose 6-phosphate <=> 1D-myo-Inositol 3-phosphate (R07324, EC 5.5.1.4). Catalysed by myo-inositol-1-phosphate synthase: BBDE_0233.
- 1D-myo-Inositol 3-phosphate <=> myo-Inositol. 1D-myo-Inositol 3-phosphate + H2O <=> myo-Inositol + Orthophosphate (R01187, EC 3.1.3.25). Catalysed by myo-inositol-1(or 4)-monophosphatase: BBDE_0721.
- Starch <=> D-Glucose 1-phosphate. Starch + Orthophosphate <=> Amylose + D-Glucose 1-phosphate (R02111, EC 2.4.1.1). Catalysed by glycogen phosphorylase: BBDE_0027; 4-alpha-glucanotransferase: BBDE_0400, BBDE_2069; pullulanase: BBDE_0986, BBDE_2064.
- L-Homoserine <=> O-Succinyl-L-homoserine. Succinyl-CoA + L-Homoserine <=> CoA + O-Succinyl-L-homoserine (R01777, EC 2.3.1.46). Catalysed by homoserine O-succinyltransferase/O-acetyltransferase: BBDE_1850.
- O-Succinyl-L-homoserine <=> Succinate + L-Cystathionine. O-Succinyl-L-homoserine + L-Cysteine <=> L-Cystathionine + Succinate (R03260, EC 2.5.1.48). Catalysed by cystathionine gamma-synthase: BBDE_0642.
- Succinate <=> Succinyl-CoA. ATP + Succinate + CoA <=> ADP + Orthophosphate + Succinyl-CoA (R00405, EC 6.2.1.5). Catalysed by succinyl-CoA synthetase alpha subunit: BBDE_1117; succinyl-CoA synthetase beta subunit: BBDE_1118.
- Succinate <=> Fumarate. Quinone + Succinate <=> Hydroquinone + Fumarate (R02164, EC 1.3.5.1). Catalysed by succinate dehydrogenase flavoprotein subunit: BBDE_0769; succinate dehydrogenase iron-sulfur subunit: BBDE_0768.
- L-Threonine <=> Glycine. L-Threonine <=> Glycine + Acetaldehyde (R00751, EC 4.1.2.48). Catalysed by threonine aldolase: BBDE_0698.
- L-Threonine <=> 2-Oxobutanoate. L-Threonine <=> 2-Oxobutanoate + Ammonia (R00996, EC 4.3.1.19). Catalysed by threonine dehydratase: BBDE_2087.
- Aminofructose 6-phosphate <=> Iminoerythrose 4-phosphate. Aminofructose 6-phosphate + D-Ribose 5-phosphate <=> Iminoerythrose 4-phosphate + Sedoheptulose 7-phosphate (R06590, EC 2.2.1.1). Catalysed by transketolase: BBDE_1094.
- AMP <=> ADP. ATP + AMP <=> 2 ADP (R00127, EC 2.7.4.3). Catalysed by adenylate kinase: BBDE_0431.
- IMP <=> 1-(5'-Phosphoribosyl)-5-formamido-4-imidazolecarboxamide. IMP + H2O <=> 1-(5'-Phosphoribosyl)-5-formamido-4-imidazolecarboxamide (R01127, EC 3.5.4.10). Catalysed by phosphoribosylaminoimidazolecarboxamide formyltransferase / IMP cyclohydrolase: BBDE_1115.
- IMP <=> Xanthosine 5'-phosphate. IMP + NAD+ + H2O <=> Xanthosine 5'-phosphate + NADH + H+ (R01130, EC 1.1.1.205). Catalysed by IMP dehydrogenase: BBDE_0594, BBDE_1151.
- Xanthosine 5'-phosphate <=> Xanthine. Xanthosine 5'-phosphate + Diphosphate <=> Xanthine + 5-Phospho-alpha-D-ribose 1-diphosphate (R02142, EC 2.4.2.22, 2.4.2.8). Catalysed by hypoxanthine phosphoribosyltransferase: BBDE_0522; xanthine phosphoribosyltransferase: BBDE_0968.
- Xanthosine 5'-phosphate <=> Xanthosine. Xanthosine 5'-phosphate + H2O <=> Xanthosine + Orthophosphate (R02719, EC 3.1.3.5). Catalysed by 5'-nucleotidase: BBDE_1187, BBDE_1648.
- L-Asparagine <=> L-Aspartate. L-Asparagine + H2O <=> L-Aspartate + Ammonia (R00485, EC 3.5.1.1). Catalysed by L-asparaginase: BBDE_0054.
- L-Asparagine <=> L-Aspartate. ATP + L-Aspartate + L-Glutamine + H2O <=> AMP + Diphosphate + L-Asparagine + L-Glutamate (R00578, EC 6.3.5.4). Catalysed by asparagine synthase (glutamine-hydrolysing): BBDE_1437.
- (S)-Lactate <=> Pyruvate. (S)-Lactate + NAD+ <=> Pyruvate + NADH + H+ (R00703, EC 1.1.1.27). Catalysed by L-lactate dehydrogenase: BBDE_1479.
- Ethanol <=> Acetaldehyde. Ethanol + NAD+ <=> Acetaldehyde + NADH + H+ (R00754, EC 1.1.1.1). Catalysed by acetaldehyde dehydrogenase / alcohol dehydrogenase: BBDE_0407; alcohol dehydrogenase, propanol-preferring: BBDE_1293.
- 5-Phosphoribosylamine <=> 5-Phospho-alpha-D-ribose 1-diphosphate. 5-Phosphoribosylamine + Diphosphate + L-Glutamate <=> L-Glutamine + 5-Phospho-alpha-D-ribose 1-diphosphate + H2O (R01072, EC 2.4.2.14). Catalysed by amidophosphoribosyltransferase: BBDE_0690.
- L-Leucine <=> 4-Methyl-2-oxopentanoate. L-Leucine + 2-Oxoglutarate <=> 4-Methyl-2-oxopentanoate + L-Glutamate (R01090, EC 2.6.1.42). Catalysed by branched-chain amino acid aminotransferase: BBDE_1027.
- alpha-D-Glucose <=> beta-D-Glucose (R01602, EC 5.1.3.3). Catalysed by aldose 1-epimerase: BBDE_1442.
- beta-D-Glucose <=> beta-D-Glucose 6-phosphate. Polyphosphate + beta-D-Glucose <=> Polyphosphate + beta-D-Glucose 6-phosphate (R02187, EC 2.7.1.63). Catalysed by polyphosphate glucokinase: BBDE_1274.
- Apo-[acyl-carrier protein] <=> Acyl-carrier protein. CoA + Apo-[acyl-carrier protein] <=> Adenosine 3',5'-bisphosphate + Acyl-carrier protein (R01625, EC 2.7.8.7). Catalysed by holo-[acyl-carrier protein] synthase: BBDE_0345.
- alpha-D-Glucose <=> alpha-D-Glucose 6-phosphate. Polyphosphate + alpha-D-Glucose <=> Polyphosphate + alpha-D-Glucose 6-phosphate (R02189, EC 2.7.1.63). Catalysed by polyphosphate glucokinase: BBDE_1274.
- N-Acetylornithine <=> N-Acetyl-L-glutamate 5-semialdehyde. N-Acetylornithine + 2-Oxoglutarate <=> N-Acetyl-L-glutamate 5-semialdehyde + L-Glutamate (R02283, EC 2.6.1.11). Catalysed by acetylornithine/N-succinyldiaminopimelate aminotransferase: BBDE_1020, BBDE_1234.
- Bilirubin beta-diglucuronide <=> D-Urobilinogen. Bilirubin beta-diglucuronide + 2 H2O + 3 Reduced acceptor <=> D-Urobilinogen + 2 D-Glucuronate + 3 Acceptor (R04979, EC 3.2.1.31). Catalysed by beta-glucuronidase: BBDE_1986.
- Prunasin <=> Mandelonitrile. Prunasin + H2O <=> Mandelonitrile + D-Glucose (R02558, EC 3.2.1.21). Catalysed by beta-glucosidase: BBDE_0196, BBDE_0208, BBDE_0487, BBDE_1572, BBDE_1586, BBDE_1590, BBDE_2020, BBDE_2081, BBDE_2119, BBDE_2120, BBDE_2122; beta-glucosidase: BBDE_0114, BBDE_0908.
- Prunasin <=> Amygdalin. Prunasin + D-Glucose <=> Amygdalin + H2O (R02985, EC 3.2.1.21). Catalysed by beta-glucosidase: BBDE_0196, BBDE_0208, BBDE_0487, BBDE_1572, BBDE_1586, BBDE_1590, BBDE_2020, BBDE_2081, BBDE_2119, BBDE_2120, BBDE_2122; beta-glucosidase: BBDE_0114, BBDE_0908.
- 5-Phosphoribosylamine <=> 5'-Phosphoribosylglycinamide. ATP + 5-Phosphoribosylamine + Glycine <=> ADP + Orthophosphate + 5'-Phosphoribosylglycinamide (R04144, EC 6.3.4.13). Catalysed by phosphoribosylamine---glycine ligase: BBDE_0688.
- 5'-Phosphoribosyl-N-formylglycinamide <=> 2-(Formamido)-N1-(5'-phosphoribosyl)acetamidine. ATP + 5'-Phosphoribosyl-N-formylglycinamide + L-Glutamine + H2O <=> ADP + Orthophosphate + 2-(Formamido)-N1-(5'-phosphoribosyl)acetamidine + L-Glutamate (R04463, EC 6.3.5.3). Catalysed by phosphoribosylformylglycinamidine synthase: BBDE_0694.
- 2-(Formamido)-N1-(5'-phosphoribosyl)acetamidine <=> Aminoimidazole ribotide. ATP + 2-(Formamido)-N1-(5'-phosphoribosyl)acetamidine <=> ADP + Orthophosphate + Aminoimidazole ribotide (R04208, EC 6.3.3.1). Catalysed by phosphoribosylformylglycinamidine cyclo-ligase: BBDE_0689.
- Aminoimidazole ribotide <=> 5-Carboxyamino-1-(5-phospho-D-ribosyl)imidazole. ATP + Aminoimidazole ribotide + HCO3- <=> ADP + Orthophosphate + 5-Carboxyamino-1-(5-phospho-D-ribosyl)imidazole (R07404, EC 6.3.4.18). Catalysed by 5-(carboxyamino)imidazole ribonucleotide synthase: BBDE_0685.
- 5-Carboxyamino-1-(5-phospho-D-ribosyl)imidazole <=> 1-(5-Phospho-D-ribosyl)-5-amino-4-imidazolecarboxylate (R07405, EC 5.4.99.18). Catalysed by 5-(carboxyamino)imidazole ribonucleotide mutase: BBDE_0684.
- 1-(5-Phospho-D-ribosyl)-5-amino-4-imidazolecarboxylate <=> 1-(5'-Phosphoribosyl)-5-amino-4-(N-succinocarboxamide)-imidazole. ATP + 1-(5-Phospho-D-ribosyl)-5-amino-4-imidazolecarboxylate + L-Aspartate <=> ADP + Orthophosphate + 1-(5'-Phosphoribosyl)-5-amino-4-(N-succinocarboxamide)-imidazole (R04591, EC 6.3.2.6). Catalysed by phosphoribosylaminoimidazole-succinocarboxamide synthase: BBDE_0695.
- 1-(5'-Phosphoribosyl)-5-amino-4-(N-succinocarboxamide)-imidazole <=> 1-(5'-Phosphoribosyl)-5-amino-4-imidazolecarboxamide. 1-(5'-Phosphoribosyl)-5-amino-4-(N-succinocarboxamide)-imidazole <=> Fumarate + 1-(5'-Phosphoribosyl)-5-amino-4-imidazolecarboxamide (R04559, EC 4.3.2.2). Catalysed by adenylosuccinate lyase: BBDE_0728.
- 1-(5'-Phosphoribosyl)-5-amino-4-imidazolecarboxamide <=> 1-(5'-Phosphoribosyl)-5-formamido-4-imidazolecarboxamide. 10-Formyltetrahydrofolate + 1-(5'-Phosphoribosyl)-5-amino-4-imidazolecarboxamide <=> Tetrahydrofolate + 1-(5'-Phosphoribosyl)-5-formamido-4-imidazolecarboxamide (R04560, EC 2.1.2.3). Catalysed by phosphoribosylaminoimidazolecarboxamide formyltransferase / IMP cyclohydrolase: BBDE_1115.
- 5'-Phosphoribosylglycinamide <=> 5'-Phosphoribosyl-N-formylglycinamide. Formate + ATP + 5'-Phosphoribosylglycinamide <=> ADP + Orthophosphate + 5'-Phosphoribosyl-N-formylglycinamide (R06974, EC 6.3.1.21). Catalysed by phosphoribosylglycinamide formyltransferase 2: BBDE_0696.
- Very-long-chain acyl-CoA <=> Very-long-chain alpha-carboxyacyl-CoA. ATP + Very-long-chain acyl-CoA + HCO3- <=> ADP + Orthophosphate + Very-long-chain alpha-carboxyacyl-CoA (R13256, EC 6.4.1.-). Catalysed by acetyl-CoA/propionyl-CoA/long-chain acyl-CoA carboxylase, biotin carboxylase, biotin carboxyl carrier protein: BBDE_0097, BBDE_0342.
- Links Sinigrin and Sinigrin-6-phosphate. Sinigrin + Protein N(pi)-phospho-L-histidine <=> Sinigrin-6-phosphate + Protein histidine (R13791, EC 2.7.1.-). Catalysed by beta-glucoside PTS system EIICBA component: BBDE_0460.
- UDP-glucose <=> D-Glucose 1-phosphate. UTP + D-Glucose 1-phosphate <=> Diphosphate + UDP-glucose (R00289, EC 2.7.7.9). Catalysed by UTP--glucose-1-phosphate uridylyltransferase: BBDE_1110.
- D-Fructose <=> D-Fructose 6-phosphate. ATP + D-Fructose <=> ADP + D-Fructose 6-phosphate (R00760, EC 2.7.1.4). Catalysed by fructokinase: BBDE_1457.
- Sucrose <=> D-Fructose. Sucrose + H2O <=> D-Fructose + D-Glucose (R00801, EC 3.2.1.20, 3.2.1.26). Catalysed by alpha-glucosidase: BBDE_0101, BBDE_0597, BBDE_2068, BBDE_2070; beta-fructofuranosidase: BBDE_1523, BBDE_2039.
- Enzyme N6-(dihydrolipoyl)lysine + NAD+ <=> Enzyme N6-(lipoyl)lysine + NADH + H+ (R07618, EC 1.8.1.4). Catalysed by dihydrolipoyl dehydrogenase: BBDE_1246.

[Modules complete in this genome]
- Valine/isoleucine biosynthesis, pyruvate => valine / 2-oxobutanoate => isoleucine (M00019)
- Threonine biosynthesis, aspartate => homoserine => threonine (M00018)
- Leucine biosynthesis, 2-oxoisovalerate => 2-oxoisocaproate (M00432)
- dTDP-L-Rha biosynthesis, Glc-1P => dTDP-L-Rha (M00793)
